One subsystem of AGORA 1.03 Eubacterium dolichum DSM 3991, a genome-scale metabolic model of Eubacterium dolichum DSM 3991: 12 reactions and 16 genes.

reaction | equation | compartment | EC | gene rule | PMID
ATP phosphoribosyltransferase | ATP + 5-Phospho-alpha-D-ribose 1-diphosphate => Diphosphate + 1-(5-Phosphoribosyl)-ATP | cytosol | 2.4.2.17 | 428127.7.peg.105 and 428127.7.peg.106 | -
phosphoribosyl-ATP pyrophosphatase | H2O + 1-(5-Phosphoribosyl)-ATP => H+ + Diphosphate + 1-(5-Phosphoribosyl)-AMP | cytosol | 3.6.1.31 | 428127.7.peg.113 and 428127.7.peg.114 | -
phosphoribosyl-AMP cyclohydrolase | H2O + 1-(5-Phosphoribosyl)-AMP => 1-(5-Phosphoribosyl)-5-[(5-phosphoribosylamino)methylideneamino]imidazole-4-carboxamide | cytosol | 3.5.4.19 | 428127.7.peg.113 and 428127.7.peg.114 | -
1-(5-phosphoribosyl)-5-[(5-phosphoribosylamino)methylideneamino)imidazole-4-carboxamide isomerase | 1-(5-Phosphoribosyl)-5-[(5-phosphoribosylamino)methylideneamino]imidazole-4-carboxamide <=> 5-[(5-phospho-1-deoxyribulos-1-ylamino)methylideneamino]-1-(5-phosphoribosyl)imidazole-4-carboxamide | cytosol | 5.3.1.16 | 428127.7.peg.111 | -
Imidazole-glycerol-3-phosphate synthase | L-glutamine + 5-[(5-phospho-1-deoxyribulos-1-ylamino)methylideneamino]-1-(5-phosphoribosyl)imidazole-4-carboxamide => 5-Amino-1-(5-Phospho-D-ribosyl)imidazole-4-carboxamide + D-erythro-1-(Imidazol-4-yl)glycerol 3-phosphate + L-glutamate(1-) + H+ | cytosol | 2.4.2.-, 4.1.3.-, 4.3.2. | 428127.7.peg.110 or 428127.7.peg.186 or 428127.7.peg.254 | -
imidazoleglycerol-phosphate dehydratase | D-erythro-1-(Imidazol-4-yl)glycerol 3-phosphate => H2O + 3-(Imidazol-4-yl)-2-oxopropyl phosphate | cytosol | 4.2.1.19 | 428127.7.peg.109 | -
Histidinol-phosphate aminotransferase (EC 2.6.1.9) | 2-Oxoglutarate + L-Histidinol phosphate <=> L-glutamate(1-) + 3-(Imidazol-4-yl)-2-oxopropyl phosphate | cytosol | 2.6.1.9 | 428127.7.peg.108 | -
histidinol-phosphatase | H2O + L-Histidinol phosphate => L-Histidinol + phosphate | cytosol | 3.1.3.15 | 428127.7.peg.487 or 428127.7.peg.521 or 428127.7.peg.673 or 428127.7.peg.826 | -
histidinol dehydrogenase | H2O + L-Histidinol + 2 NAD+ => 3 H+ + L-histidine + 2 NADH | cytosol | 1.1.1.23 | 428127.7.peg.107 | -
L-histidinol:NAD+ oxidoreductase | L-Histidinol + NAD+ <=> H+ + L-Histidinal + NADH | cytosol | - | 428127.7.peg.107 | -
L-histidinal:NAD+ oxidoreductase | H2O + L-Histidinal + NAD+ => 2 H+ + L-histidine + NADH | cytosol | - | 428127.7.peg.107 | -
Imidazole Acetaldeyde Dehydrogenase | H2O + imidazole-4-acetaldehyde + NAD+ => 2 H+ + imidazol-4-ylacetate + NADH | cytosol | 1.2.1.3 | 428127.7.peg.1552 | -

Genes: 428127.7.peg.105, 428127.7.peg.106, 428127.7.peg.107, 428127.7.peg.487, 428127.7.peg.521, 428127.7.peg.673, 428127.7.peg.826, 428127.7.peg.108, 428127.7.peg.110, 428127.7.peg.186, 428127.7.peg.254, 428127.7.peg.109, 428127.7.peg.1552, 428127.7.peg.113, 428127.7.peg.114, 428127.7.peg.111

Subsystem: Histidine metabolism